# Cardiolipin Biosynthesis CL(10:0/10:0/14:1(9Z)/28:1(11Z)) (PW003526)

Organism: Saccharomyces cerevisiae S288C
Source: YMDB

## Proteins
Probable 1-acyl-sn-glycerol-3-phosphate acyltransferase (SLC1, YDL052C, P33333); Glycerol-3-phosphate O-acyltransferase 1 (GPT1, YBL011W, P32784); Glycerol-3-phosphate O-acyltransferase 2 (GPT2, YKR067W, P36148); Lysophospholipid acyltransferase (ALE1, YOR175C, Q08548); CDP-diacylglycerol--glycerol-3-phosphate 3-phosphatidyltransferase (PGS1, YCL004W, P25578); Phosphatidate cytidylyltransferase (CDS1, YBR029C, P38221); Cardiolipin synthase (CRD1, YDL142C, Q07560); Lipase 5 (TGL5, YOR081C, Q12043); Lipase 4 (TGL4, YKR089C, P36165); Phosphatidylglycerophosphatase GEP4, mitochondrial (GEP4, YHR100C, P38812); Taz1p (N1NWI7); Cld1p (N1P9W4); Mitochondrial distribution and morphology protein 35 (MDM35, YKL053C-A, O60200); Mitochondrial distribution and morphology protein 10 (MDM10, YAL010C, P18409); Maintenance of mitochondrial morphology protein 1 (MMM1, YLL006W, P41800); Mitochondrial distribution and morphology protein 34 (MDM34, YGL219C, P53083); Phosphatidate cytidylyltransferase, mitochondrial (TAM41, YGR046W, P53230); Protein UPS1, mitochondrial (UPS1, YLR193C, Q05776); Lysophosphatidic acid:oleoyl-CoA acyltransferase 1 (LOA1, YPR139C, Q06508); Mitochondrial distribution and morphology protein 12 (MDM12, YOL009C, Q92328)

## Metabolites
Coenzyme A; Glycerol 3-phosphate; Pyrophosphate; LPA(16:0/0:0); Cytidine triphosphate; Palmityl-CoA; Dihydroxyacetone phosphate; Cytidine monophosphate; NADPH; NADP; hexadec-2-enoyl-CoA; palmitoyl-CoA; hydron; water; phosphate; PA(16:0/16:1(9Z)); CL(10:0/10:0/14:1(9Z)/28:1(11Z)); 1-MLCL(0:0/10:0/10:0/14:1(9Z)); 2-MLCL(10:0/10:0/14:1(9Z)/0:0); CDP-DG(10:0/10:0); CDP-DG(14:1(9Z)/28:1(11Z)); PA(10:0/10:0); Glycerone phosphate; PG(10:0/10:0); PGP(10:0/10:0)

## Reactions of these enzymes among the pathway's metabolites
1. PA(10:0/10:0) + Hydrogen Ion + Cytidine triphosphate => Pyrophosphate + CDP-DG(10:0/10:0); enzyme: Phosphatidate cytidylyltransferase (CDS1), Phosphatidate cytidylyltransferase, mitochondrial (TAM41)
2. CDP-DG(10:0/10:0) + Glycerol 3-phosphate => PGP(10:0/10:0) + hydron + Cytidine monophosphate; enzyme: CDP-diacylglycerol--glycerol-3-phosphate 3-phosphatidyltransferase (PGS1)
3. PGP(10:0/10:0) + water => phosphate + PG(10:0/10:0); enzyme: Phosphatidylglycerophosphatase GEP4, mitochondrial (GEP4)
4. PG(10:0/10:0) + CDP-DG(14:1(9Z)/28:1(11Z)) => Cytidine monophosphate + Hydrogen Ion + CL(10:0/10:0/14:1(9Z)/28:1(11Z)); enzyme: Cardiolipin synthase (CRD1)
5. CL(10:0/10:0/14:1(9Z)/28:1(11Z)) => 1-MLCL(0:0/10:0/10:0/14:1(9Z)); enzyme: Cld1p (N1P9W4)
6. 2-MLCL(10:0/10:0/14:1(9Z)/0:0) => CL(10:0/10:0/14:1(9Z)/28:1(11Z)); enzyme: Taz1p (N1NWI7)